KBase model GCF_000012085.2: Porphyrin and chlorophyll metabolism
Organism: Borrelia turicatae 91E135
17 reactions and 2 genes.
The model file names no subsystems; reactions are grouped by the subsystem or pathway that their identifiers have in BiGG, VMH, KEGG or MetaCyc, so a group may be only a fragment of its pathway.

1. L-Glutamate:tRNA(Glu) ligase (AMP-forming), EC 6.1.1.17, 6.1.1.24
   ATP + L-Glutamate + tRNA-Glu -> PPi + AMP + H+ + L-Glutamyl-tRNA-Glu  (cytosol)
   Genes: BT0_RS01820

2. Fe(II):oxygen oxidoreductase, EC 1.16.3.1
   O2 + 4 H+ + 4 Fe2+ <-> 2 H2O + 4 fe3  (cytosol)
   Genes: BT0_RS03495

3. 5-aminolevulinate hydro-lyase (adding 5-aminolevulinate and cyclizing; porphobilinogen-forming), EC 4.2.1.24
   2 5-Aminolevulinate -> 2 H2O + H+ + Porphobilinogen  (cytosol)

4. porphobilinogen:(4-[2-carboxyethyl]-3-[carboxymethyl]pyrrol-2-yl)methyltransferase (hydrolysing), EC 2.5.1.61, 4.3.1.8
   H2O + 4 Porphobilinogen -> 4 NH3 + Hydroxymethylbilane  (cytosol)

5. Hydroxymethylbilane hydro-lyase(cyclizing), EC 4.2.1.75
   Hydroxymethylbilane -> H2O + UroporphyrinogenIII  (cytosol)

6. S-Adenosyl-L-methionine:uroporphyrin-III C-methyltransferase, EC 2.1.1.107
   2 S-Adenosyl-L-methionine + UroporphyrinogenIII -> 2 S-Adenosyl-homocysteine + H+ + Precorrin 2  (cytosol)

7. S-Adenosyl-L-methionine:uroporphyrin-III C-methyltransferase, EC 1.3.1.76
   NAD + Precorrin 2 -> NADH + 2 H+ + Sirohydrochlorin  (cytosol)

8. S-Adenosyl-L-methionine:uroporphyrin-III C-methyltransferase, EC 4.99.1.4
   Sirohydrochlorin + Fe2+ -> 2 H+ + Siroheme  (cytosol)

9. Uroporphyrinogen-III carboxy-lyase, EC 4.1.1.37
   4 H+ + UroporphyrinogenIII -> 4 CO2 + CoproporphyrinogenIII  (cytosol)

10. Coproporphyrinogen:oxygen oxidoreductase(decarboxylating), EC 1.3.3.3
   O2 + 2 H+ + CoproporphyrinogenIII -> 2 H2O + 2 CO2 + ProtoporphyrinogenIX  (cytosol)

11. Nicotinate-nucleotide:dimethylbenzimidazole phospho-D-ribosyltransferase, EC 2.4.2.21
   Nicotinate ribonucleotide + Dimethylbenzimidazole -> H+ + Niacin + alpha-Ribazole 5'-phosphate  (cytosol)

12. alpha-ribazole 5-phosphate phosphatase, EC 3.1.3.73
   H2O + alpha-Ribazole 5'-phosphate -> Phosphate + alpha-Ribazole  (cytosol)

13. Adenosylcobalamin 5'-phosphate synthase, EC 2.7.8.26
   alpha-Ribazole + Adenosylcobinamide-GDP -> H+ + GMP + Calomide  (cytosol)

14. protoheme ferro-lyase (protoporphyrin-forming), EC 4.99.1.1
   Protoporphyrin + Fe2+ -> Heme + 2 H+  (cytosol)

15. ATP:cobinamide Cobeta-adenosyltransferase, EC 2.5.1.17
   ATP + H+ + Cobinamide -> Triphosphate + Adenosyl cobinamide  (cytosol)

16. Adenosyl cobinamide kinase, EC 2.7.1.156
   ATP + Adenosyl cobinamide -> ADP + H+ + Adenosyl cobinamide phosphate  (cytosol)

17. Adenosyl cobinamide phosphate guanyltransferase, EC 2.7.7.62
   GTP + Adenosyl cobinamide phosphate -> PPi + H+ + Adenosylcobinamide-GDP  (cytosol)

Genes: BT0_RS01820, BT0_RS03495